iNV706 (SophiaSantos/DesignOptimizationMicrobialCommunities): Purine and Pyrimidine Biosynthesis
Organism: an organism or community that the file does not name
19 reactions.
The model file names no subsystems; reactions are grouped by the subsystem or pathway that their identifiers have in BiGG, VMH, KEGG or MetaCyc, so a group may be only a fragment of its pathway.

1. 3  5  cyclic nucleotide phosphodiesterase
   H2O + 3 5 Cyclic IMP C10H10N4O7P -> H+ + IMP C10H11N4O8P  (cytosol)

2. IMP cyclohydrolase, EC 2.1.2.3, 3.5.4.10
   H2O + IMP C10H11N4O8P <-> 5-Formamido-1-(5-phospho-D-ribosyl)imidazole-4-carboxamide  (cytosol)

3. Phosphoribosylaminoimidazolecarboxamide formyltransferase, EC 2.1.2.3
   5-Amino-1-(5-Phospho-D-ribosyl)imidazole-4-carboxamide + 10-Formyltetrahydrofolate <-> 5-Formamido-1-(5-phospho-D-ribosyl)imidazole-4-carboxamide + 5,6,7,8-Tetrahydrofolate  (cytosol)

4. Phosphoribosylglycinamide formyltransferase, EC 2.1.2.2
   10-Formyltetrahydrofolate + N1-(5-Phospho-D-ribosyl)glycinamide <-> N2-Formyl-N1-(5-phospho-D-ribosyl)glycinamide + H+ + 5,6,7,8-Tetrahydrofolate  (cytosol)

5. Phosphoribosylformylglycinamidine synthase, EC 6.3.5.3
   N2-Formyl-N1-(5-phospho-D-ribosyl)glycinamide + L-Glutamine + ATP C10H12N5O13P3 + H2O -> L-Glutamate + 2 H+ + 2-(Formamido)-N1-(5-phospho-D-ribosyl)acetamidine + Phosphate + ADP C10H12N5O10P2  (cytosol)

6. Phosphoribosylaminoimidazole synthase, EC 6.3.3.1
   2-(Formamido)-N1-(5-phospho-D-ribosyl)acetamidine + ATP C10H12N5O13P3 -> H+ + 5-amino-1-(5-phospho-D-ribosyl)imidazole + Phosphate + ADP C10H12N5O10P2  (cytosol)

7. IMP dehydrogenase, EC 1.1.1.205
   NAD+ + H2O + IMP C10H11N4O8P -> H+ + Xanthosine 5'-phosphate + NADH  (cytosol)

8. GMP synthase, EC 6.3.5.2
   L-Glutamine + ATP C10H12N5O13P3 + Xanthosine 5'-phosphate + H2O -> L-Glutamate + AMP C10H12N5O7P + Diphosphate + 2 H+ + GMP C10H12N5O8P  (cytosol)

9. GMP reductase, EC 1.7.1.7
   2 H+ + NADPH + GMP C10H12N5O8P -> NADP+ + Ammonium + IMP C10H11N4O8P  (cytosol)

10. Adenylosuccinate synthase, EC 6.3.4.4
   L-Aspartate + IMP C10H11N4O8P + GTP C10H12N5O14P3 -> 2 H+ + GDP C10H12N5O11P2 + N6-(1,2-Dicarboxyethyl)-AMP + Phosphate  (cytosol)

11. Guanylate kinase  GMPdATP, EC 2.7.4.8
   DATP C10H12N5O12P3 + GMP C10H12N5O8P <-> GDP C10H12N5O11P2 + DADP C10H12N5O9P2  (cytosol)

12. 3  5  cyclic nucleotide phosphodiesterase, EC 3.1.4.17
   3 5 Cyclic dAMP C10H11N5O5P + H2O -> H+ + DAMP C10H12N5O6P  (cytosol)

13. 3  5  cyclic nucleotide phosphodiesterase
   3 5 Cyclic CMP C9H11N3O7P + H2O -> H+ + CMP C9H12N3O8P  (cytosol)

14. Orotidine-5'-phosphate decarboxylase, EC 4.1.1.23
   Orotidine 5'-phosphate + H+ -> CO2 + UMP C9H11N2O9P  (cytosol)

15. Dihydroorotase, EC 3.5.2.3
   dhor_S + H2O <-> H+ + N-Carbamoyl-L-aspartate  (cytosol)

16. CTP synthase (glutamine), EC 6.3.4.2
   UTP C9H11N2O15P3 + L-Glutamine + ATP C10H12N5O13P3 + H2O -> L-Glutamate + 2 H+ + CTP C9H12N3O14P3 + Phosphate + ADP C10H12N5O10P2  (cytosol)

17. Aspartate carbamoyltransferase, EC 2.1.3.2
   L-Aspartate + Carbamoyl phosphate -> H+ + N-Carbamoyl-L-aspartate + Phosphate  (cytosol)

18. Orotate phosphoribosyltransferase, EC 2.4.2.10
   Diphosphate + Orotidine 5'-phosphate <-> Orotate C5H3N2O4 + 5-Phospho-alpha-D-ribose 1-diphosphate  (cytosol)

19. Glutamine phosphoribosyldiphosphate amidotransferase, EC 2.4.2.14
   L-Glutamine + H2O + 5-Phospho-alpha-D-ribose 1-diphosphate -> L-Glutamate + Diphosphate + 5-Phospho-beta-D-ribosylamine  (cytosol)